Anthocyanin biosynthesis in Lactiplantibacillus plantarum
Subsystem of Lactobacillus plantarum strain RI-162 (Tjmoutinho/Lactobacillus), a genome-scale metabolic model of Lactiplantibacillus plantarum. It holds 6 reactions and 1 gene.
The model file names no subsystems; reactions are grouped by the subsystem or pathway that their identifiers have in BiGG, VMH, KEGG or MetaCyc, so a group may be only a fragment of its pathway.

reaction | equation | compartment | EC | gene rule | PMID
hydroxycinnamoyl-CoA:anthocyanidin 3,5-diglucoside 5-O-glucoside-6'''-O-hydroxycinnamoyltransferase | 4-Coumaroyl-CoA + Pelargonin <=> CoA + Pelargonidin 3-O-beta-D-glucoside 5-O-(6-coumaroyl-beta-D-glucoside) | cytosol | 2.3.1.153 | 1590_._356_._peg_._373 | -
hydroxycinnamoyl-CoA:anthocyanidin 3,5-diglucoside 5-O-glucoside-6'''-O-hydroxycinnamoyltransferase | Caffeoyl-CoA + Cyanin <=> CoA + Cyanidin 3-glucoside 5-caffeoylglucoside | cytosol | 2.3.1.153 | 1590_._356_._peg_._373 | -
hydroxycinnamoyl-CoA:anthocyanidin 3,5-diglucoside 5-O-glucoside-6'''-O-hydroxycinnamoyltransferase | Caffeoyl-CoA + Delphin <=> CoA + Delphinidin 3-glucoside 5-caffoyl-glucoside | cytosol | 2.3.1.153 | 1590_._356_._peg_._373 | -
hydroxycinnamoyl-CoA:anthocyanidin 3,5-diglucoside 5-O-glucoside-6'''-O-hydroxycinnamoyltransferase | 4-Coumaroyl-CoA + Delphin <=> CoA + Delphinidin 3-O-beta-D-glucoside 5-O-(6-coumaroyl-beta-D-glucoside) | cytosol | 2.3.1.153 | 1590_._356_._peg_._373 | -
hydroxycinnamoyl-CoA:anthocyanidin 3,5-diglucoside 5-O-glucoside-6'''-O-hydroxycinnamoyltransferase | Caffeoyl-CoA + Pelargonin <=> CoA + Pelargonidin 3-glucoside 5-caffeoylglucoside | cytosol | 2.3.1.153 | 1590_._356_._peg_._373 | -
hydroxycinnamoyl-CoA:anthocyanidin 3,5-diglucoside 5-O-glucoside-6'''-O-hydroxycinnamoyltransferase | 4-Coumaroyl-CoA + Cyanin <=> CoA + Cyanidin 3-O-beta-D-glucoside 5-O-(6-coumaroyl-beta-D-glucoside) | cytosol | 2.3.1.153 | 1590_._356_._peg_._373 | -